AGORA2 Prevotella bivia JCVIHMP010: Vitamin B6 metabolism
Organism: Prevotella bivia JCVIHMP010
4 reactions and 5 genes.
Reactions are grouped by the subsystem they have in other AGORA2 strains.

1. Erythrose 4-phosphate dehydrogenase (E4PD), EC 1.2.1.72
   D-Erythrose 4-phosphate + H2O + NAD+ ⇌ 4-Phospho-D-erythronate + 2 H+ + NADH  (cytoplasm)
   Genes: HMPREF0648_RS05470
   MetaNetX MNXR1822

2. Pyridoxine biosynthesis glutamine amidotransferase (PLPS), EC 2.4.2.-
   Glyceraldehyde 3-phosphate + L-glutamine + D-ribulose 5-phosphate(2-) → L-glutamate + 3 H2O + H+ + phosphate + Pyridoxal 5-phosphate  (cytoplasm)
   Genes: HMPREF0648_RS08055 or HMPREF0648_RS08050
   MetaNetX MNXR79873

3. O-Phospho-4-hydroxy-L-threonine:2-oxoglutarate aminotransferase (OHPBAT), EC 2.6.1.52
   L-glutamate + 2-Oxo-3-hydroxy-4-phosphobutanoate ⇌ 2-Oxoglutarate + O-Phospho-4-hydroxy-L-threonine  (cytoplasm)
   Genes: HMPREF0648_RS10165
   MetaNetX MNXR32039

4. NAD-dependent threonine 4-phosphate dehydrogenase (PHTHRDH), EC 1.1.1.262
   NAD+ + O-Phospho-4-hydroxy-L-threonine ⇌ 2-Amino-3-oxo-4-phosphonooxybutyrate + H+ + NADH  (cytoplasm)
   Genes: HMPREF0648_RS06465
   MetaNetX MNXR85368